Calvin-Benson cycle in Arabidopsis thaliana
Subsystem of Model Exported from COBRA Toolbox (emilpaulitz/PCM), a genome-scale metabolic model of Arabidopsis thaliana. It holds 21 reactions and 69 genes.

1. (S)-Malate:NADP+ oxidoreductase(oxaloacetate-decarboxylating) (R00216), EC 1.1.1.40
   NADP+ + Malate => NADPH + CO2, carbon dioxide + Pyruvate  (chloroplast)
   Genes: H0E87_002109 or H0E87_007294 or lcl_JACEGQ020000003.1_prot_KAH8514403.1_2089 or lcl_JACEGQ020000006.1_prot_KAH8504408.1_474 or lcl_JACEGQ020000006.1_prot_KAH8504409.1_475 or lcl_JACEGQ020000006.1_prot_KAH8504410.1_476 or lcl_JACEGQ020000006.1_prot_KAH8504412.1_477 or lcl_JACEGQ020000006.1_prot_KAH8504413.1_478 or lcl_JACEGQ020000006.1_prot_KAH8504414.1_479 or lcl_JACEGQ020000006.1_prot_KAH8504415.1_480 or lcl_JACEGQ020000018.1_prot_KAH8482581.1_1229

2. ATP:pyruvate,phosphate phosphotransferase (R00206), EC 2.7.9.1
   Adenosine 5-triphosphate + Orthophosphate + Pyruvate => Diphosphate, Pyrophosphate + Adenosine 5-monophosphate + Phosphoenolpyruvate + H+, proton  (chloroplast)
   Genes: lcl_JACEGQ020000010.1_prot_KAH8495143.1_235 or lcl_JACEGQ020000010.1_prot_KAH8495144.1_236 or lcl_JACEGQ020000010.1_prot_KAH8495145.1_237

3. (S)-malate:NADP+ oxidoreductase (R00343), EC 1.1.1.82
   NADP+ + Malate <=> NADPH + Oxaloacetate + H+, proton  (chloroplast)
   Genes: lcl_JACEGQ020000008.1_prot_KAH8501809.1_2229 or lcl_JACEGQ020000008.1_prot_KAH8501810.1_2230

4. L-Aspartate:2-oxoglutarate aminotransferase (R00355), EC 2.6.1.1
   alpha-Ketoglutarate, 2-Oxoglutarate + Aspartate <=> Glutamate + Oxaloacetate  (chloroplast)
   Genes: H0E87_011543 or H0E87_011697 or lcl_JACEGQ020000006.1_prot_KAH8503937.1_2 or lcl_JACEGQ020000006.1_prot_KAH8504135.1_200

5. L-alanine:2-oxoglutarate aminotransferase (R00258), EC 2.6.1.2
   alpha-Ketoglutarate, 2-Oxoglutarate + L-Alanine <=> Pyruvate + Glutamate  (chloroplast)
   Genes: lcl_JACEGQ020000010.1_prot_KAH8495334.1_426 or lcl_JACEGQ020000010.1_prot_KAH8495335.1_427

6. phosphate:oxaloacetate carboxy-lyase (adding phosphate;phosphoenolpyruvate-forming) (R00345), EC 4.1.1.31
   Orthophosphate + Oxaloacetate + H+, proton => H2O, water + CO2, carbon dioxide + Phosphoenolpyruvate  (chloroplast)
   Note: Imported from aragem model, gpr from Uniprot

7. D-Fructose-1,6-bisphosphate 1-phosphohydrolase (R00762), EC 3.1.3.11
   H2O, water + Fructose 1,6-bisphosphate => Orthophosphate + 2 H+, proton + D-Fructose 6-phosphate  (chloroplast)
   Genes: H0E87_026665 or lcl_JACEGQ020000016.1_prot_KAH8484982.1_370

8. D-glyceraldehyde-3-phosphate:NAD+ oxidoreductase (phosphorylating) (R01061), EC 1.2.1.12, 1.2.1.59
   NAD+ + Orthophosphate + Glyceraldehyde 3-phosphate <=> NADH + H+, proton + 3-Phospho-D-glyceroyl phosphate  (chloroplast)
   Genes: lcl_JACEGQ020000008.1_prot_KAH8501209.1_1629

9. D-glyceraldehyde-3-phosphate:NADP+ oxidoreductase (phosphorylating) (R01063), EC 1.2.1.13, 1.2.1.59
   NADPH + H+, proton + 3-Phospho-D-glyceroyl phosphate => NADP+ + Orthophosphate + Glyceraldehyde 3-phosphate  (chloroplast)
   Genes: ((lcl_JACEGQ020000005.1_prot_KAH8509764.1_2711 or lcl_JACEGQ020000014.1_prot_KAH8489320.1_1539) and (lcl_JACEGQ020000002.1_prot_KAH8514977.1_86 or lcl_JACEGQ020000005.1_prot_KAH8509763.1_2710 or lcl_JACEGQ020000005.1_prot_KAH8509764.1_2711)) or ((lcl_JACEGQ020000002.1_prot_KAH8514977.1_86 or lcl_JACEGQ020000005.1_prot_KAH8509763.1_2710 or lcl_JACEGQ020000005.1_prot_KAH8509764.1_2711) and (lcl_JACEGQ020000002.1_prot_KAH8517988.1_2581 or lcl_JACEGQ020000005.1_prot_KAH8509764.1_2711 or lcl_JACEGQ020000014.1_prot_KAH8489320.1_1539))

10. D-glyceraldehyde-3-phosphate aldose-ketose-isomerase (R01015), EC 5.3.1.1
   Glyceraldehyde 3-phosphate <=> Dihydroxyacetone phosphate  (chloroplast)
   Genes: H0E87_008227 or H0E87_017192

11. D-fructose-1,6-bisphosphate D-glyceraldehyde-3-phosphate-lyase (glycerone-phosphate-forming) (R01068), EC 4.1.2.13
   Fructose 1,6-bisphosphate <=> 4 H+, proton + Dihydroxyacetone phosphate + Glyceraldehyde 3-phosphate  (chloroplast)
   Genes: H0E87_008253 or H0E87_014823 or H0E87_015789 or H0E87_017217 or H0E87_019042 or lcl_JACEGQ020000004.1_prot_KAH8510639.1_813 or lcl_JACEGQ020000007.1_prot_KAH8503698.1_1518 or lcl_JACEGQ020000008.1_prot_KAH8500688.1_1108 or lcl_JACEGQ020000009.1_prot_KAH8498202.1_515 or lcl_JACEGQ020000010.1_prot_KAH8496104.1_1196

12. D-Fructose 6-phosphate:D-glyceraldehyde-3-phosphate glycolaldehyde transferase (R01067), EC 2.2.1.1
   D-Fructose 6-phosphate + Glyceraldehyde 3-phosphate <=> 2 H+, proton + Xylulose 5-phosphate + Erythrose 4-phosphate  (chloroplast)
   Genes: H0E87_004862 or H0E87_019839 or H0E87_024213 or lcl_JACEGQ020000002.1_prot_KAH8516668.1_1779 or lcl_JACEGQ020000014.1_prot_KAH8488457.1_676

13. D-xylulose-5-phosphate:thiamin diphosphate glycolaldehydetransferase; (R06861), EC 2.2.1.1
   ThPP, Thiamine pyrophosphate + 2 H+, proton + Xylulose 5-phosphate <=> Glyceraldehyde 3-phosphate + alpha,beta-Dihydroxyethyl-TPP  (chloroplast)
   Genes: H0E87_004862 or H0E87_019839 or H0E87_024213 or lcl_JACEGQ020000002.1_prot_KAH8516668.1_1779 or lcl_JACEGQ020000014.1_prot_KAH8488457.1_676

14. D-sedoheptulose-7-phosphate:thiamin diphosphate glycolaldehydetransferase (R06863), EC 2.2.1.1
   ThPP, Thiamine pyrophosphate + 2 H+, proton + Sedoheptulose 7-phosphate <=> D-Ribose 5-phosphate + alpha,beta-Dihydroxyethyl-TPP  (chloroplast)
   Genes: H0E87_004862 or H0E87_019839 or H0E87_024213 or lcl_JACEGQ020000002.1_prot_KAH8516668.1_1779 or lcl_JACEGQ020000014.1_prot_KAH8488457.1_676

15. D-ribose-5-phosphate aldose-ketose-isomerase (R01056), EC 5.3.1.6
   D-Ribose 5-phosphate <=> Ribulose 5-phosphate  (chloroplast)
   Genes: H0E87_009879 or H0E87_021266 or H0E87_023289

16. Ru5P kinase (Ru5PK_h), EC 2.7.1.19
   Adenosine 5-triphosphate + Ribulose 5-phosphate => Adenosine 5-diphosphate + H+, proton + Ribulose 1,5-bisphosphate  (chloroplast)
   Genes: H0E87_002561 or H0E87_006900 or lcl_JACEGQ020000001.1_prot_KAH8521567.1_3535 or lcl_JACEGQ020000003.1_prot_KAH8513815.1_1500

17. ATP:3-phospho-D-glycerate 1-phosphotransferase (R01512), EC 2.7.2.3
   Adenosine 5-triphosphate + 3-Phosphoglycerate <=> Adenosine 5-diphosphate + 3-Phospho-D-glyceroyl phosphate  (chloroplast)
   Genes: H0E87_016140 or H0E87_019441 or lcl_JACEGQ020000008.1_prot_KAH8501202.1_1622 or lcl_JACEGQ020000008.1_prot_KAH8501203.1_1623 or lcl_JACEGQ020000008.1_prot_KAH8501204.1_1624 or lcl_JACEGQ020000010.1_prot_KAH8496696.1_1788 or lcl_JACEGQ020000010.1_prot_KAH8496697.1_1789 or lcl_JACEGQ020000010.1_prot_KAH8496698.1_1790

18. RuBisCO (RBC_h), EC 4.1.1.39
   H2O, water + CO2, carbon dioxide + Ribulose 1,5-bisphosphate => 2 H+, proton + 2 3-Phosphoglycerate + rubisco carboxylation/oxygenation constraint  (chloroplast)
   Genes: (lcl_NC_040929.1_prot_YP_009555905.1_29 and RBCS1A [At1g67090]) or (lcl_NC_040929.1_prot_YP_009555905.1_29 and RBCS3B [At5g38410]) or (lcl_NC_040929.1_prot_YP_009555905.1_29 and RBCS2B [At5g38420]) or (lcl_NC_040929.1_prot_YP_009555905.1_29 and RBCS1B [At5g38430])

19. sedoheptulose 1,7-bisphosphate D-glyceraldehyde-3-phosphate-lyase (R01829), EC 4.1.2.13
   Sedoheptulose 1,7-bisphosphate <=> Dihydroxyacetone phosphate + Erythrose 4-phosphate  (chloroplast)
   Genes: H0E87_008253 or H0E87_014823 or H0E87_015789 or H0E87_017217 or H0E87_019042 or lcl_JACEGQ020000004.1_prot_KAH8510639.1_813 or lcl_JACEGQ020000007.1_prot_KAH8503698.1_1518 or lcl_JACEGQ020000008.1_prot_KAH8500688.1_1108 or lcl_JACEGQ020000009.1_prot_KAH8498202.1_515 or lcl_JACEGQ020000010.1_prot_KAH8496104.1_1196

20. Sedoheptulose 1,7-bisphosphate 1-phosphohydrolase (R01845), EC 3.1.3.11, 3.1.3.37
   H2O, water + Sedoheptulose 1,7-bisphosphate => Orthophosphate + Sedoheptulose 7-phosphate  (chloroplast)
   Genes: lcl_JACEGQ020000008.1_prot_KAH8501456.1_1876 or lcl_JACEGQ020000008.1_prot_KAH8501457.1_1877

21. (S)-malate:NAD+ oxidoreductase (decarboxylating) (R00214), EC 1.1.1.38, 1.1.1.39
   NAD+ + Malate => NADH + CO2, carbon dioxide + Pyruvate  (chloroplast)
   Note: Imported from aragem model, gpr from Uniprot

Genes: lcl_JACEGQ020000010.1_prot_KAH8495143.1_235, lcl_JACEGQ020000010.1_prot_KAH8495144.1_236, lcl_JACEGQ020000010.1_prot_KAH8495145.1_237, H0E87_002109, H0E87_007294, lcl_JACEGQ020000003.1_prot_KAH8514403.1_2089, lcl_JACEGQ020000006.1_prot_KAH8504408.1_474, lcl_JACEGQ020000006.1_prot_KAH8504409.1_475, lcl_JACEGQ020000006.1_prot_KAH8504410.1_476, lcl_JACEGQ020000006.1_prot_KAH8504412.1_477, lcl_JACEGQ020000006.1_prot_KAH8504413.1_478, lcl_JACEGQ020000006.1_prot_KAH8504414.1_479, lcl_JACEGQ020000006.1_prot_KAH8504415.1_480, lcl_JACEGQ020000018.1_prot_KAH8482581.1_1229, lcl_JACEGQ020000010.1_prot_KAH8495334.1_426, lcl_JACEGQ020000010.1_prot_KAH8495335.1_427, lcl_JACEGQ020000008.1_prot_KAH8501809.1_2229, lcl_JACEGQ020000008.1_prot_KAH8501810.1_2230, H0E87_011543, H0E87_011697, lcl_JACEGQ020000006.1_prot_KAH8503937.1_2, lcl_JACEGQ020000006.1_prot_KAH8504135.1_200, H0E87_026665, lcl_JACEGQ020000016.1_prot_KAH8484982.1_370, H0E87_008227, H0E87_017192, H0E87_009879, H0E87_021266, H0E87_023289, lcl_JACEGQ020000008.1_prot_KAH8501209.1_1629, lcl_JACEGQ020000005.1_prot_KAH8509764.1_2711, lcl_JACEGQ020000014.1_prot_KAH8489320.1_1539, lcl_JACEGQ020000002.1_prot_KAH8514977.1_86, lcl_JACEGQ020000005.1_prot_KAH8509763.1_2710, lcl_JACEGQ020000002.1_prot_KAH8517988.1_2581, H0E87_004862, H0E87_019839, H0E87_024213, lcl_JACEGQ020000002.1_prot_KAH8516668.1_1779, lcl_JACEGQ020000014.1_prot_KAH8488457.1_676, H0E87_008253, H0E87_014823, H0E87_015789, H0E87_017217, H0E87_019042, lcl_JACEGQ020000004.1_prot_KAH8510639.1_813, lcl_JACEGQ020000007.1_prot_KAH8503698.1_1518, lcl_JACEGQ020000008.1_prot_KAH8500688.1_1108, lcl_JACEGQ020000009.1_prot_KAH8498202.1_515, lcl_JACEGQ020000010.1_prot_KAH8496104.1_1196, H0E87_016140, H0E87_019441, lcl_JACEGQ020000008.1_prot_KAH8501202.1_1622, lcl_JACEGQ020000008.1_prot_KAH8501203.1_1623, lcl_JACEGQ020000008.1_prot_KAH8501204.1_1624, lcl_JACEGQ020000010.1_prot_KAH8496696.1_1788, lcl_JACEGQ020000010.1_prot_KAH8496697.1_1789, lcl_JACEGQ020000010.1_prot_KAH8496698.1_1790, lcl_JACEGQ020000008.1_prot_KAH8501456.1_1876, lcl_JACEGQ020000008.1_prot_KAH8501457.1_1877, lcl_NC_040929.1_prot_YP_009555905.1_29, RBCS1A, RBCS3B, RBCS2B, RBCS1B, H0E87_002561, H0E87_006900, lcl_JACEGQ020000001.1_prot_KAH8521567.1_3535, lcl_JACEGQ020000003.1_prot_KAH8513815.1_1500